AGORA2 Staphylococcus aureus M0999: Vitamin B12 metabolism
Organism: Staphylococcus aureus M0999
11 reactions and 3 genes.

1. Cobinamide adenyltransferase, EC 2.5.1.17
   ATP + Cobinamide + H+ <=> Adenosyl cobinamide + triphosphate(5-)  (cytosol)
   MetaNetX MNXR81868

2. Adenosyl cobinamide kinase, EC 2.7.1.156
   Adenosyl cobinamide + ATP => Adenosyl cobinamide phosphate + ADP + H+  (cytosol)
   MetaNetX MNXR81559

3. Adenosyl cobinamide phosphate guanyltransferase, EC 2.7.1.156
   Adenosyl cobinamide phosphate + GTP + H+ => Adenosine-GDP-cobinamide + Diphosphate  (cytosol)
   MetaNetX MNXR356

4. Adenosylcobalamin 5-phosphate synthase, EC 3.1.3.73
   Adenosine-GDP-cobinamide + N1-(alpha-D-ribosyl)-5,6-dimethylbenzimidazole => Adenosylcobalamin + GMP + H+  (cytosol)
   MetaNetX MNXR81563

5. cob(I)alamin adenosyltransferase, EC 2.5.1.17
   ATP + Cob(I)alamin + H+ <=> Adenosylcobalamin + triphosphate(5-)  (cytosol)
   MetaNetX MNXR81874

6. Oxygen Independent coproporphyrinogen-III oxidase, EC 1.3.99.22
   2 S-Adenosyl-L-methionine + Coproporphyrinogen III => 2 CO2 + 2 5-Deoxyadenosine + 2 L-methionine + Protoporphyrinogen IX  (cytosol)
   MetaNetX MNXR1273

7. alpha-ribazole 5-phosphate phosphatase, EC 3.1.3.-
   N1-(5-Phospho-alpha-D-ribosyl)-5,6-dimethylbenzimidazole + H2O => phosphate + N1-(alpha-D-ribosyl)-5,6-dimethylbenzimidazole  (cytosol)
   MetaNetX MNXR4671

8. S adenosyl L methionine uroporphyrinogen III C methyltransferase
   S-Adenosyl-L-methionine + Uroporphyrinogen III <=> S-Adenosyl-L-homocysteine + H+ + Precorrin 1  (cytosol)
   Genes: U3Y_RS15640
   MetaNetX MNXR5475

9. S adenosyl L methionine precorrin 1 C methyltransferase
   S-Adenosyl-L-methionine + Precorrin 1 <=> S-Adenosyl-L-homocysteine + dihydrosirohydrochlorin  (cytosol)
   Genes: U3Y_RS15640
   MetaNetX MNXR6043

10. sirohydrochlorin dehydrogenase (NAD), EC 1.3.1.76, 2.1.1.107
   dihydrosirohydrochlorin + NAD+ => H+ + NADH + sirohydrochlorin  (cytosol)
   Genes: 1158706.3.2310_2.peg or 1158706.3.2524_1.peg
   MetaNetX MNXR69898

11. sirohydrochlorin ferrochelatase, EC 2.1.1.107, 1.3.1.76, 4.99.1.4
   Fe2+ + sirohydrochlorin => 3 H+ + Siroheme  (cytosol)
   MetaNetX MNXR69900